Phosphatidylcholine Biosynthesis PC(18:4(6Z,9Z,12Z,15Z)/15:0) (SMP0131015)

Organism: Mus musculus
Category: Metabolite Pathway / Metabolic

Summary:
Phosphatidylcholines (PC) are a class of phospholipids that incorporate a phosphocholine headgroup into a diacylglycerol backbone. They are the most abundant phospholipid in eukaryotic cell membranes and has both structural and signalling roles. In eukaryotes, there exist two phosphatidylcholine biosynthesis pathways: the Kennedy pathway and the methylation pathway. The Kennedy pathway begins with the direct phosphorylation of free choline into phosphocholine followed by conversion into CDP-choline and subsequently phosphatidylcholine. It is the major synthesis route in animals. The methylation pathway involves the 3 successive methylations of phosphatidylethanolamine to form phosphatidylcholine. The first reaction of the Kennedy pathway involves the cytosol-localized enzyme choline/ethanolamine kinase catalyzing the conversion of choline into phosphocholine. Second, choline-phosphate cytidylyltransferase, localized to the endoplasmic reticulum membrane, catalyzes the conversion of phosphocholine to CDP-choline. Last, choline/ethanolaminephosphotransferase catalyzes phosphatidylcholine biosynthesis from CDP-choline. It requires either magnesium or manganese ions as cofactors. A parallel Kennedy pathway forms phosphatidylethanolamine from ethanolamine - the only difference being a different enzyme, ethanolamine-phosphate cytidylyltransferase, catalyzing the second step. Phosphatidylethanolamine is also synthesized from phosphatidylserine in the mitochondrial membrane by phosphatidylserine decarboxylase. Phosphatidylethanolamine funnels into the methylation pathway in which phosphatidylethanolamine N-methyltransferase (PEMT) then catalyzes three sequential N-methylation steps to convert phosphatidylethanolamine to phosphatidylcholine. PEMT uses S-adenosyl-L-methionine as a methyl donor.

Proteins:
Ethanolamine-phosphate cytidylyltransferase (Pcyt2, Q922E4); Phosphatidylethanolamine N-methyltransferase (Pemt, Q61907); Phosphatidylethanolamine N-methyltransferase (Pemt, Q8R0I1); Choline-phosphate cytidylyltransferase; Choline/ethanolamine kinase; Choline/EthanolaminePhosphoTransferase

Genes in the diagram:
Chka, Cept1

Metabolites:
Adenosine diphosphate; Adenosine triphosphate; Carbon dioxide; CDP-Choline; CDP-ethanolamine; Choline; Cytidine monophosphate; Cytidine triphosphate; DG(18:4(6Z,9Z,12Z,15Z)/15:0/0:0); Ethanolamine; Hydrogen Ion; O-Phosphoethanolamine; PC(18:4(6Z,9Z,12Z,15Z)/15:0); PE(18:4(6Z,9Z,12Z,15Z)/15:0); PE-NMe(18:4(6Z,9Z,12Z,15Z)/15:0); PE-NMe2(18:4(6Z,9Z,12Z,15Z)/15:0); Phosphorylcholine; PS(18:4(6Z,9Z,12Z,15Z)/15:0); Pyrophosphate; S-Adenosylhomocysteine; S-Adenosylmethionine

Reactions among these elements:
1. Ethanolamine + Adenosine triphosphate => O-Phosphoethanolamine + Adenosine diphosphate + Hydrogen Ion; enzyme: Choline/ethanolamine kinase (Chka)
2. Cytidine triphosphate + O-Phosphoethanolamine => Pyrophosphate + CDP-ethanolamine; enzyme: Ethanolamine-phosphate cytidylyltransferase (Pcyt2)
3. CDP-ethanolamine + DG(18:4(6Z,9Z,12Z,15Z)/15:0/0:0) => Cytidine monophosphate + PE(18:4(6Z,9Z,12Z,15Z)/15:0); enzyme: Choline/ethanolaminephosphotransferase
4. S-Adenosylmethionine + PE(18:4(6Z,9Z,12Z,15Z)/15:0) => S-Adenosylhomocysteine + PE-NMe(18:4(6Z,9Z,12Z,15Z)/15:0); enzyme: Phosphatidylethanolamine N-methyltransferase
5. PE-NMe(18:4(6Z,9Z,12Z,15Z)/15:0) + S-Adenosylmethionine => PE-NMe2(18:4(6Z,9Z,12Z,15Z)/15:0) + S-Adenosylhomocysteine; enzyme: Phosphatidylethanolamine N-methyltransferase
6. S-Adenosylmethionine + PE-NMe2(18:4(6Z,9Z,12Z,15Z)/15:0) => S-Adenosylhomocysteine + PC(18:4(6Z,9Z,12Z,15Z)/15:0); enzyme: Phosphatidylethanolamine N-methyltransferase
7. Choline + Adenosine triphosphate => Phosphorylcholine + Adenosine diphosphate; enzyme: Choline/ethanolamine kinase (Chka)
8. Phosphorylcholine + Cytidine triphosphate + Hydrogen Ion => CDP-Choline + Pyrophosphate; enzyme: Choline-phosphate cytidylyltransferase (Pcyt1a)
9. CDP-Choline + DG(18:4(6Z,9Z,12Z,15Z)/15:0/0:0) => Cytidine monophosphate + Hydrogen Ion + PC(18:4(6Z,9Z,12Z,15Z)/15:0); enzyme: Choline/ethanolaminephosphotransferase
10. PS(18:4(6Z,9Z,12Z,15Z)/15:0) => PE(18:4(6Z,9Z,12Z,15Z)/15:0) + Carbon dioxide; enzyme: Phosphatidylserine decarboxylase

References:
PMID 8307580, PMID 7918629, PMID 9148929, PMID 15489334, PMID 21183079, PMID 9714798, PMID 10706593, PMID 19468303